One subsystem of 29914471_MC_GEM (izzymgm/SBMLfiles_kbase), a genome-scale metabolic model of an organism or community that the file does not name: 3 reactions.
The model file names no subsystems; reactions are grouped by the subsystem or pathway that their identifiers have in BiGG, VMH, KEGG or MetaCyc, so a group may be only a fragment of its pathway.

reaction | equation | compartment | EC | gene rule | PMID
KETOBUTFORMLY-RXN | 2-oxobutanoate + CoA => propanoyl-CoA + formate | CCO-CYTOSOL | 2.3.1.- | - | -
PTAALT-RXN | propanoyl-CoA + phosphate => propanoyl phosphate + CoA | CCO-CYTOSOL | 2.3.1.222 | - | -
PROPKIN-RXN | ADP + propanoyl phosphate => ATP + propanoate | CCO-CYTOSOL | 2.7.2.15 | - | -

Subsystem: Propanoate metabolism